Pentose and glucuronate interconversions in Bacteroides caccae
Subsystem of 47678.1147 (emmamglass/PATHGENN), a genome-scale metabolic model of Bacteroides caccae. It holds 16 reactions and 20 genes.
The model file names no subsystems; reactions are grouped by the subsystem or pathway that their identifiers have in BiGG, VMH, KEGG or MetaCyc, so a group may be only a fragment of its pathway.
The model names genes by KEGG entries, such as bcac:CGC64_13310. These are probably homologs, not this organism's own genes.

reaction | equation | compartment | EC | gene rule | PMID
D-xylose aldose-ketose-isomerase | alpha-D-Xylose <=> D-Lyxulose | cytosol | 5.3.1.5 | bcac:CGC64_13310 | -
Xylulokinase | ATP + D-Lyxulose <=> ADP + H+ + D-Xylulose5-phosphate | cytosol | 2.7.1.17 | bcac:CGC64_13305 | -
L-ribulose-5-phosphate 4-epimerase | L-ribulose-5-phosphate <=> D-Xylulose5-phosphate | cytosol | 5.1.3.4 | myr:MYRA21_3191 or bcac:CGC64_10335 | -
D-Lyxose aldose-ketose-isomerase | D-Lyxulose <=> alpha-D-Lyxose | cytosol | 5.3.1.15 | bcac:CGC64_06610 | -
5-Dehydro-4-deoxy-D-glucuronate ketol-isomerase | 5-Dehydro-4-deoxy-D-glucuronate <=> 2,5-Diketo-3-deoxy-D-gluconate | cytosol | 5.3.1.17 | bcac:CGC64_03770 or bcac:CGC64_07045 | -
2-Dehydro-3-deoxy-D-gluconate:NAD+ 5-oxidoreductase | NAD + 2-keto-3-deoxygluconate <=> 2,5-Diketo-3-deoxy-D-gluconate + NADH + H+ | cytosol | 1.1.1.125, 1.1.1.127 | sde:Sde_1283 or fae:FAES_4314 or pmuc:ING2E5A_0403 | -
L-Arabinose aldose-ketose-isomerase | alpha-L-Arabinose <=> L-Ribulose | cytosol | 5.3.1.4 | bcac:CGC64_10330 or ibu:IB211_03163c | -
ATP:L-ribulose 5-phosphotransferase | ATP + L-Ribulose <=> L-ribulose-5-phosphate + ADP + H+ | cytosol | 2.7.1.16 | lpl:lp_3556 | -
ATP:D-ribulose 5-phosphotransferase | alpha-D-Ribulose + ATP <=> ADP + H+ + D-Ribulose5-phosphate | cytosol | 2.7.1.16 | lpl:lp_3556 | -
Atp:L-Xylulose 1-Phosphotransferase | L-Lyxulose + ATP <=> L-Xylulose 1-phosphate + ADP + H+ | cytosol | 2.7.1.5 | bcac:CGC64_09820 or bcac:CGC64_05715 | -
L-Xylulose 1-Phosphate Glycolaldehyde-Lyase (Glycerone-Phosphate-Forming) | L-Xylulose 1-phosphate <=> Glycerone-phosphate + Glycolaldehyde | cytosol | 4.1.2.19 | bcac:CGC64_05730 | -
D-glucuronate aldose-ketose-isomerase | beta-D-Glucuronic acid <=> D-Fructuronate | cytosol | 5.3.1.12 | bcac:CGC64_13415 | -
D-Galacturonate aldose-ketose-isomerase | galacturonate <=> D-Tagaturonate | cytosol | 5.3.1.12 | bcac:CGC64_13415 | -
D-Altronate:NAD+ 3-oxidoreductase | NAD + D-Altronate <=> NADH + H+ + D-Tagaturonate | cytosol | 1.1.1.58 | bcac:CGC64_13425 | -
D-Altronate Hydro-Lyase (2-Dehydro-3-Deoxy-D-Gluconate-Forming) | D-Altronate => H2O + 2-keto-3-deoxygluconate | cytosol | 4.2.1.7 | bcac:CGC64_14570 | -
D-mannonate hydro-lyase | D-Mannonate => H2O + 2-keto-3-deoxygluconate | cytosol | 4.2.1.8 | bcac:CGC64_15475 | -